Beta oxidation of poly-unsaturated fatty acids (mitochondrial) in Homo sapiens
Subsystem of ecModel_batch (SysBioChalmers/EnzymeConstrained_humanModels), a genome-scale metabolic model of Homo sapiens. It holds 47 reactions and 11 genes.

- 3-oxo-10(R)-hydroxy-octadeca-(6E,8E,12Z)-trienoate [mitochondria] + CoA [mitochondria] + 1.8769e-05 prot_P40939 [extracellular] + 1.8769e-05 prot_P42765 [extracellular] + 1.8769e-05 prot_P55084 [extracellular] => 8(R)-hydroxy-hexadeca-(4E,6E,10Z)-trienoate [mitochondria] + acetyl-CoA [mitochondria]. (No1), encoded by HADHA and HADHB and ACAA2.
- 8(R)-hydroxy-hexadeca-(4E,6E,10Z)-trienoate + O2 => pmet_HMR_1175 in the mitochondria. (arm), encoded by ACOX3 or ACOX1.
- 12.8601 prot_O15254 [extracellular] + pmet_HMR_1175 [mitochondria] => 8(R)-hydroxy-hexadeca-(2E,4E,6E,10Z)-tetraenoate [mitochondria] + H2O2 [mitochondria]. (No1), encoded by ACOX3.
- 8(R)-hydroxy-hexadeca-(2E,4E,6E,10Z)-tetraenoate + H+ + NADPH => pmet_HMR_1176 in the mitochondria. (arm), encoded by DECR1 or DECR2.
- 2.924e-05 prot_Q16698 [extracellular] + pmet_HMR_1176 [mitochondria] => 8(R)-hydroxy-hexadeca-(2E,6E,10Z)-trienoate [mitochondria] + NADP+ [mitochondria]. (No1), encoded by DECR1.
- 8(R)-hydroxy-hexadeca-(2E,6E,10Z)-trienoate [mitochondria] + H2O [mitochondria] + 4.9017e-08 prot_P30084 [extracellular] + 4.9017e-08 prot_P40939 [extracellular] + 4.9017e-08 prot_Q08426 [extracellular] => 3(S),8(R)-dihydroxy-(6E,10Z)-hexadecadienoate [mitochondria]. (No1), encoded by HADHA and EHHADH and ECHS1.
- 3(S),8(R)-dihydroxy-(6E,10Z)-hexadecadienoate [mitochondria] + NAD+ [mitochondria] + 1.5288e-07 prot_P40939 [extracellular] + 1.5288e-07 prot_Q16836 [extracellular] + 1.5288e-07 prot_Q99714 [extracellular] => 3-oxo-8(R)-hydroxy-hexadeca-(6E,10Z)-dienoate [mitochondria] + H+ [mitochondria] + NADH [mitochondria]. (No1), encoded by HSD17B10 and HADHA and HADH.
- 3-oxo-8(R)-hydroxy-hexadeca-(6E,10Z)-dienoate [mitochondria] + CoA [mitochondria] + 1.8769e-05 prot_P40939 [extracellular] + 1.8769e-05 prot_P42765 [extracellular] + 1.8769e-05 prot_P55084 [extracellular] => 6(R)-hydroxy-tetradeca-(4E,8Z)-dienoate [mitochondria] + acetyl-CoA [mitochondria]. (No1), encoded by HADHA and HADHB and ACAA2.
- 6(R)-hydroxy-tetradeca-(4E,8Z)-dienoate + O2 => pmet_HMR_1180 in the mitochondria. (arm), encoded by ACOX3 or ACOX1.
- 12.8601 prot_O15254 [extracellular] + pmet_HMR_1180 [mitochondria] => 6(R)-hydroxy-tetradeca-(2E,4E,8Z)-trienoate [mitochondria] + H2O2 [mitochondria]. (No1), encoded by ACOX3.
- 6(R)-hydroxy-tetradeca-(2E,4E,8Z)-trienoate + H+ + NADPH => pmet_HMR_1181 in the mitochondria. (arm), encoded by DECR1 or DECR2.
- 2.924e-05 prot_Q16698 [extracellular] + pmet_HMR_1181 [mitochondria] => 6(R)-hydroxy-tetradeca-(2E,8Z)-dienoate [mitochondria] + NADP+ [mitochondria]. (No1), encoded by DECR1.
- 6(R)-hydroxy-tetradeca-(2E,8Z)-dienoate [mitochondria] + H2O [mitochondria] + 4.9017e-08 prot_P30084 [extracellular] + 4.9017e-08 prot_P40939 [extracellular] + 4.9017e-08 prot_Q08426 [extracellular] => 3(S),6(R)-dihydroxy-tetradec-(8Z)-enoate [mitochondria]. (No1), encoded by HADHA and EHHADH and ECHS1.
- 3(S),6(R)-dihydroxy-tetradec-(8Z)-enoate [mitochondria] + NAD+ [mitochondria] + 1.5288e-07 prot_P40939 [extracellular] + 1.5288e-07 prot_Q16836 [extracellular] + 1.5288e-07 prot_Q99714 [extracellular] => 3-oxo-6(R)-hydroxy-tetradec-8-cis-enoate [mitochondria] + H+ [mitochondria] + NADH [mitochondria]. (No1), encoded by HSD17B10 and HADHA and HADH.
- 3-oxo-6(R)-hydroxy-tetradec-8-cis-enoate [mitochondria] + CoA [mitochondria] + 1.8769e-05 prot_P40939 [extracellular] + 1.8769e-05 prot_P42765 [extracellular] + 1.8769e-05 prot_P55084 [extracellular] => 4(R)-hydroxy-dodec-(6Z)-enoate [mitochondria] + acetyl-CoA [mitochondria]. (No1), encoded by HADHA and HADHB and ACAA2.
- 6(S)-hydroxy-tetradeca-(4E,8Z)-dienoate [mitochondria] + acetyl-CoA [mitochondria] + 0.00019841 prot_P40939 [extracellular] + 0.00019841 prot_P42765 [extracellular] + 0.00019841 prot_P55084 [extracellular] => 3-oxo-8(S)-hydroxy-hexadeca-(6E,10Z)-dienoate [mitochondria] + CoA [mitochondria]. (reversible) (No1), encoded by HADHA and HADHB and ACAA2.
- 3-oxo-8(S)-hydroxy-hexadeca-(6E,10Z)-dienoate [mitochondria] + CoA [mitochondria] + 1.8769e-05 prot_P40939 [extracellular] + 1.8769e-05 prot_P42765 [extracellular] + 1.8769e-05 prot_P55084 [extracellular] => 6(S)-hydroxy-tetradeca-(4E,8Z)-dienoate [mitochondria] + acetyl-CoA [mitochondria]. (No1), encoded by HADHA and HADHB and ACAA2.
- 6(S)-hydroxy-tetradeca-(4E,8Z)-dienoate + O2 => pmet_HMR_1223 in the mitochondria. (arm), encoded by ACOX3 or ACOX1.
- 12.8601 prot_O15254 [extracellular] + pmet_HMR_1223 [mitochondria] => 6(S)-hydroxy-tetradeca-(2E,4E,8Z)-trienoate [mitochondria] + H2O2 [mitochondria]. (No1), encoded by ACOX3.
- 6(S)-hydroxy-tetradeca-(2E,4E,8Z)-trienoate + H+ + NADPH => pmet_HMR_1222 in the mitochondria. (arm), encoded by DECR1 or DECR2.
- 2.924e-05 prot_Q16698 [extracellular] + pmet_HMR_1222 [mitochondria] => 6(S)-hydroxy-tetradeca-(2E,8Z)-dienoate [mitochondria] + NADP+ [mitochondria]. (No1), encoded by DECR1.
- 6(S)-hydroxy-tetradeca-(2E,8Z)-dienoate [mitochondria] + H2O [mitochondria] + 4.9017e-08 prot_P30084 [extracellular] + 4.9017e-08 prot_P40939 [extracellular] + 4.9017e-08 prot_Q08426 [extracellular] => 3(S),6(S)-dihydroxy-tetradec-(8Z)-enoate [mitochondria]. (No1), encoded by HADHA and EHHADH and ECHS1.
- 3(S),6(S)-dihydroxy-tetradec-(8Z)-enoate [mitochondria] + NAD+ [mitochondria] + 1.5288e-07 prot_P40939 [extracellular] + 1.5288e-07 prot_Q16836 [extracellular] + 1.5288e-07 prot_Q99714 [extracellular] => 3-oxo-6(S)-hydroxy-tetradec-(8Z)-enoate [mitochondria] + H+ [mitochondria] + NADH [mitochondria]. (No1), encoded by HSD17B10 and HADHA and HADH.
- 3-oxo-6(S)-hydroxy-tetradec-(8Z)-enoate [mitochondria] + CoA [mitochondria] + 1.8769e-05 prot_P40939 [extracellular] + 1.8769e-05 prot_P42765 [extracellular] + 1.8769e-05 prot_P55084 [extracellular] => 4(S)-hydroxy-dodec-(6Z)-enoate [mitochondria] + acetyl-CoA [mitochondria]. (No1), encoded by HADHA and HADHB and ACAA2.
- 6(S)-hydroxy-tetradeca-(2E,8Z)-dienoate + NADP+ => pmet_HMR_1222_REV in the mitochondria. (reversible) (arm), encoded by DECR1 or DECR2.
- 6.4094e-05 prot_Q16698 [extracellular] + pmet_HMR_1222_REV [mitochondria] => 6(S)-hydroxy-tetradeca-(2E,4E,8Z)-trienoate [mitochondria] + H+ [mitochondria] + NADPH [mitochondria]. (reversible) (No1), encoded by DECR1.
- 6.4094e-05 prot_Q9NUI1 [extracellular] + pmet_HMR_1222_REV [mitochondria] => 6(S)-hydroxy-tetradeca-(2E,4E,8Z)-trienoate [mitochondria] + H+ [mitochondria] + NADPH [mitochondria]. (reversible) (No2), encoded by DECR2.
- 2.924e-05 prot_Q9NUI1 [extracellular] + pmet_HMR_1222 [mitochondria] => 6(S)-hydroxy-tetradeca-(2E,8Z)-dienoate [mitochondria] + NADP+ [mitochondria]. (No2), encoded by DECR2.
- 12.8601 prot_Q15067 [extracellular] + pmet_HMR_1223 [mitochondria] => 6(S)-hydroxy-tetradeca-(2E,4E,8Z)-trienoate [mitochondria] + H2O2 [mitochondria]. (No2), encoded by ACOX1.
- 3-oxo-8(S)-hydroxy-hexadeca-(6E,10Z)-dienoate [mitochondria] + H+ [mitochondria] + NADH [mitochondria] + 5.4466e-07 prot_P40939 [extracellular] + 5.4466e-07 prot_Q16836 [extracellular] + 5.4466e-07 prot_Q99714 [extracellular] => 3(S),8(S)-dihydroxy-(6E,10Z)-hexadecadienoate [mitochondria] + NAD+ [mitochondria]. (reversible) (No1), encoded by HSD17B10 and HADHA and HADH.
- 3(S),8(S)-dihydroxy-(6E,10Z)-hexadecadienoate [mitochondria] + 4.9017e-08 prot_P30084 [extracellular] + 4.9017e-08 prot_P40939 [extracellular] + 4.9017e-08 prot_Q08426 [extracellular] => 8(S)-hydroxy-hexadeca-(2E,6E,10Z)-trienoate [mitochondria] + H2O [mitochondria]. (No1), encoded by HADHA and EHHADH and ECHS1.
- 8(S)-hydroxy-hexadeca-(2E,6E,10Z)-trienoate [mitochondria] + H2O [mitochondria] + 4.9017e-08 prot_P30084 [extracellular] + 4.9017e-08 prot_P40939 [extracellular] + 4.9017e-08 prot_Q08426 [extracellular] => 3(S),8(S)-dihydroxy-(6E,10Z)-hexadecadienoate [mitochondria]. (reversible) (No1), encoded by HADHA and EHHADH and ECHS1.
- 3(S),8(S)-dihydroxy-(6E,10Z)-hexadecadienoate [mitochondria] + NAD+ [mitochondria] + 1.5288e-07 prot_P40939 [extracellular] + 1.5288e-07 prot_Q16836 [extracellular] + 1.5288e-07 prot_Q99714 [extracellular] => 3-oxo-8(S)-hydroxy-hexadeca-(6E,10Z)-dienoate [mitochondria] + H+ [mitochondria] + NADH [mitochondria]. (No1), encoded by HSD17B10 and HADHA and HADH.
- 6(R)-hydroxy-tetradeca-(2E,8Z)-dienoate + NADP+ => pmet_HMR_1181_REV in the mitochondria. (reversible) (arm), encoded by DECR1 or DECR2.
- 6.4094e-05 prot_Q16698 [extracellular] + pmet_HMR_1181_REV [mitochondria] => 6(R)-hydroxy-tetradeca-(2E,4E,8Z)-trienoate [mitochondria] + H+ [mitochondria] + NADPH [mitochondria]. (reversible) (No1), encoded by DECR1.
- 6.4094e-05 prot_Q9NUI1 [extracellular] + pmet_HMR_1181_REV [mitochondria] => 6(R)-hydroxy-tetradeca-(2E,4E,8Z)-trienoate [mitochondria] + H+ [mitochondria] + NADPH [mitochondria]. (reversible) (No2), encoded by DECR2.
- 2.924e-05 prot_Q9NUI1 [extracellular] + pmet_HMR_1181 [mitochondria] => 6(R)-hydroxy-tetradeca-(2E,8Z)-dienoate [mitochondria] + NADP+ [mitochondria]. (No2), encoded by DECR2.
- 12.8601 prot_Q15067 [extracellular] + pmet_HMR_1180 [mitochondria] => 6(R)-hydroxy-tetradeca-(2E,4E,8Z)-trienoate [mitochondria] + H2O2 [mitochondria]. (No2), encoded by ACOX1.
- 2.924e-05 prot_Q9NUI1 [extracellular] + pmet_HMR_1176 [mitochondria] => 8(R)-hydroxy-hexadeca-(2E,6E,10Z)-trienoate [mitochondria] + NADP+ [mitochondria]. (No2), encoded by DECR2.
- 12.8601 prot_Q15067 [extracellular] + pmet_HMR_1175 [mitochondria] => 8(R)-hydroxy-hexadeca-(2E,4E,6E,10Z)-tetraenoate [mitochondria] + H2O2 [mitochondria]. (No2), encoded by ACOX1.
- 3-oxo-10(S)-hydroxy-octadeca-(6E,8E,12Z)-trienoate [mitochondria] + CoA [mitochondria] + 1.8769e-05 prot_P40939 [extracellular] + 1.8769e-05 prot_P42765 [extracellular] + 1.8769e-05 prot_P55084 [extracellular] => 8(S)-hydroxy-hexadeca-(4E,6E,10Z)-trienoate [mitochondria] + acetyl-CoA [mitochondria]. (No1), encoded by HADHA and HADHB and ACAA2.
- 8(S)-hydroxy-hexadeca-(4E,6E,10Z)-trienoate + O2 => pmet_HMR_1217 in the mitochondria. (arm), encoded by ACOX3 or ACOX1.
- 12.8601 prot_O15254 [extracellular] + pmet_HMR_1217 [mitochondria] => 8(S)-hydroxy-hexadeca-(2E,4E,6E,10Z)-tetraenoate [mitochondria] + H2O2 [mitochondria]. (No1), encoded by ACOX3.
- 8(S)-hydroxy-hexadeca-(2E,4E,6E,10Z)-tetraenoate + H+ + NADPH => pmet_HMR_1218 in the mitochondria. (arm), encoded by DECR1 or DECR2.
- 2.924e-05 prot_Q16698 [extracellular] + pmet_HMR_1218 [mitochondria] => 8(S)-hydroxy-hexadeca-(2E,6E,10Z)-trienoate [mitochondria] + NADP+ [mitochondria]. (No1), encoded by DECR1.
- 2.924e-05 prot_Q9NUI1 [extracellular] + pmet_HMR_1218 [mitochondria] => 8(S)-hydroxy-hexadeca-(2E,6E,10Z)-trienoate [mitochondria] + NADP+ [mitochondria]. (No2), encoded by DECR2.
- 12.8601 prot_Q15067 [extracellular] + pmet_HMR_1217 [mitochondria] => 8(S)-hydroxy-hexadeca-(2E,4E,6E,10Z)-tetraenoate [mitochondria] + H2O2 [mitochondria]. (No2), encoded by ACOX1.

Genes: HADHA, HADHB, ACAA2, ACOX3, ACOX1, DECR1, DECR2, EHHADH, ECHS1, HSD17B10, HADH